Pathway: Glutathione metabolism - Campylobacter fetus subsp. venerealis 97/608
KEGG pathway cfx00480
Organism: Campylobacter fetus subsp. venerealis 97/608 (Prokaryotes > Bacteria > Campylobacterota > Campylobacter)
Genes are placed on KEGG's reference pathway by orthology. The organism may not use every step.
Class: Metabolism > Metabolism of other amino acids

Reactions:
Cys-Gly => Glycine + L-Cysteine. Cys-Gly + H2O <=> L-Cysteine + Glycine (R00899, EC 3.4.11.1, 3.4.13.-). Catalysed by leucyl aminopeptidase: CFV97608_1219; dipeptidase D: CFV97608_1127.
R-S-Cysteinylglycine => S-Substituted L-cysteine + Glycine. R-S-Cysteinylglycine + H2O <=> S-Substituted L-cysteine + Glycine (R04951, EC 3.4.11.1, 3.4.13.-). Catalysed by leucyl aminopeptidase: CFV97608_1219; dipeptidase D: CFV97608_1127.
NADP+ => NADPH. Isocitrate + NADP+ <=> 2-Oxoglutarate + CO2 + NADPH + H+ (R00267, EC 1.1.1.42). Catalysed by isocitrate dehydrogenase: icd (CFV97608_0974).
